Naphthalene degradation in Lacticaseibacillus rhamnosus
Subsystem of Lactobacillus rhamnosus strain 769_LRHA (Tjmoutinho/Lactobacillus), a genome-scale metabolic model of Lacticaseibacillus rhamnosus. It holds 7 reactions and 3 genes.
The model file names no subsystems; reactions are grouped by the subsystem or pathway that their identifiers have in BiGG, VMH, KEGG or MetaCyc, so a group may be only a fragment of its pathway.

reaction | equation | compartment | EC | gene rule | PMID
rxn04723_c: rxn04723 | H2O + NAD + 3-Methylsalicylaldehyde <-> NADH + 2 H+ + 3-Methylsalicylate | cytosol | 1.2.1.- | 47715__SBML_DOToSBML_DOT__peg_._680 | -
rxn04736_c: (2-naphthyl)methanol:NAD+ oxidoreductase | NAD + (2-Naphthyl)methanol <-> NADH + H+ + 2-Naphthaldehyde | cytosol | 1.1.1.1 | 47715__SBML_DOToSBML_DOT__peg_._2023 or 47715__SBML_DOToSBML_DOT__peg_._846 | -
rxn04737_c: rxn04737 | H2O + NAD + 2-Naphthaldehyde <-> NADH + 2 H+ + 2-Naphthoic acid | cytosol | 1.2.1.- | 47715__SBML_DOToSBML_DOT__peg_._680 | -
rxn02107_c: salicylaldehyde:NAD+ oxidoreductase | H2O + NAD + Salicylaldehyde <-> NADH + 2 H+ + SALC | cytosol | 1.2.1.-, 1.2.1.65 | 47715__SBML_DOToSBML_DOT__peg_._680 | -
rxn04726_c: 1-hydroxymethylnaphthalene:NAD+ oxidoreductase | NAD + 1-Naphthalenemethanol <-> NADH + H+ + 1-Naphthaldehyde | cytosol | 1.1.1.1 | 47715__SBML_DOToSBML_DOT__peg_._2023 or 47715__SBML_DOToSBML_DOT__peg_._846 | -
rxn04727_c: rxn04727 | H2O + NAD + 1-Naphthaldehyde <-> NADH + 2 H+ + 1-Naphthoic acid | cytosol | 1.2.1.- | 47715__SBML_DOToSBML_DOT__peg_._680 | -
rxn04744_c: rxn04744 | H2O + NAD + 4-Hydroxymethylsalicylaldehyde <-> NADH + 2 H+ + 4-Hydroxymethylsalicylate | cytosol | 1.2.1.- | 47715__SBML_DOToSBML_DOT__peg_._680 | -